Carbon metabolism - Paracoccus alcaliphilus
KEGG pathway palp01200
Organism: Paracoccus alcaliphilus (Prokaryotes > Bacteria > Alphaproteobacteria > Paracoccus)
Genes are placed on KEGG's reference pathway by orthology. The organism may not use every step.
Class: Pathway map

[Ethylmalonyl pathway (module M00373, complete in this genome)]
1. Acetyl-CoA <=> Acetoacetyl-CoA. 2 Acetyl-CoA <=> CoA + Acetoacetyl-CoA (R00238, EC 2.3.1.9). Catalysed by acetyl-CoA C-acetyltransferase: JHW40_03420, JHW40_04110, JHW40_04250, JHW40_06190, JHW40_11170, JHW40_17735, JHW40_19290, JHW40_21500, JHW40_22840.
2. Acetoacetyl-CoA <=> (R)-3-Hydroxybutanoyl-CoA. (R)-3-Hydroxybutanoyl-CoA + NADP+ <=> Acetoacetyl-CoA + NADPH + H+ (R01977, EC 1.1.1.36). Catalysed by acetoacetyl-CoA reductase: phbB (JHW40_06185).
3. (R)-3-Hydroxybutanoyl-CoA <=> Crotonoyl-CoA. (R)-3-Hydroxybutanoyl-CoA <=> Crotonoyl-CoA + H2O (R03027, EC 4.2.1.55). Catalysed by 3-hydroxybutyryl-CoA dehydratase: JHW40_10850.
4. Crotonoyl-CoA => (2S)-Ethylmalonyl-CoA. (2S)-Ethylmalonyl-CoA + NADP+ <=> Crotonoyl-CoA + CO2 + NADPH + H+ (R09291, EC 1.3.1.85). Catalysed by crotonyl-CoA carboxylase/reductase: ccrA (JHW40_12250).
5. (2S)-Ethylmalonyl-CoA <=> (2R)-Ethylmalonyl-CoA (R09979, EC 5.1.99.1). Catalysed by methylmalonyl-CoA/ethylmalonyl-CoA epimerase: mce (JHW40_07540).
6. (2R)-Ethylmalonyl-CoA <=> (2S)-Methylsuccinyl-CoA (R09292, EC 5.4.99.63). Catalysed by ethylmalonyl-CoA mutase: JHW40_09130.
7. (2S)-Methylsuccinyl-CoA => 2-Methylfumaryl-CoA. (2S)-Methylsuccinyl-CoA + Electron-transferring flavoprotein <=> 2-Methylfumaryl-CoA + Reduced electron-transferring flavoprotein (R09293, EC 1.3.8.12). Catalysed by (2S)-methylsuccinyl-CoA dehydrogenase: JHW40_06105.
8. 2-Methylfumaryl-CoA <=> L-erythro-3-Methylmalyl-CoA. L-erythro-3-Methylmalyl-CoA <=> 2-Methylfumaryl-CoA + H2O (R05076, EC 4.2.1.148). Catalysed by 2-methylfumaryl-CoA hydratase: JHW40_16585.
9. L-erythro-3-Methylmalyl-CoA <=> Propanoyl-CoA + Glyoxylate. Propanoyl-CoA + Glyoxylate <=> L-erythro-3-Methylmalyl-CoA (R00934, EC 4.1.3.24). Catalysed by malyl-CoA/(S)-citramalyl-CoA lyase: JHW40_15150, JHW40_18530.
10. Glyoxylate <=> L-Malyl-CoA. L-Malyl-CoA <=> Acetyl-CoA + Glyoxylate (R00473, EC 4.1.3.24). Catalysed by malyl-CoA/(S)-citramalyl-CoA lyase: JHW40_15150, JHW40_18530.
11. L-Malyl-CoA => (S)-Malate. L-Malyl-CoA + H2O <=> (S)-Malate + CoA (R10612, EC 3.1.2.30). Catalysed by (3S)-malyl-CoA thioesterase: JHW40_16600.
12. From the product of step 9: Propanoyl-CoA => (S)-Methylmalonyl-CoA. ATP + Propanoyl-CoA + HCO3- <=> ADP + Orthophosphate + (S)-Methylmalonyl-CoA (R01859, EC 6.4.1.3). Catalysed by propionyl-CoA carboxylase alpha subunit: JHW40_18215; propionyl-CoA carboxylase beta subunit: JHW40_18190; acetyl-CoA/propionyl-CoA/long-chain acyl-CoA carboxylase, biotin carboxylase, biotin carboxyl carrier protein: JHW40_06455.
13. (S)-Methylmalonyl-CoA => (R)-Methylmalonyl-CoA. (R)-Methylmalonyl-CoA <=> (S)-Methylmalonyl-CoA (R02765, EC 5.1.99.1). Catalysed by methylmalonyl-CoA/ethylmalonyl-CoA epimerase: mce.
14. (R)-Methylmalonyl-CoA <=> Succinyl-CoA (R00833, EC 5.4.99.2). Catalysed by methylmalonyl-CoA mutase: scpA (JHW40_18230).

[Reductive pentose phosphate cycle (Calvin cycle) (module M00165, complete in this genome)]
1. CO2 + D-Ribulose 1,5-bisphosphate => 3-Phospho-D-glycerate. D-Ribulose 1,5-bisphosphate + CO2 + H2O <=> 2 3-Phospho-D-glycerate (R00024, EC 4.1.1.39). Catalysed by ribulose-bisphosphate carboxylase large chain: JHW40_05230; ribulose-bisphosphate carboxylase small chain: JHW40_05225.
2. 3-Phospho-D-glycerate <=> 3-Phospho-D-glyceroyl phosphate. ATP + 3-Phospho-D-glycerate <=> ADP + 3-Phospho-D-glyceroyl phosphate (R01512, EC 2.7.2.3). Catalysed by phosphoglycerate kinase: JHW40_13395.
3. 3-Phospho-D-glyceroyl phosphate <=> D-Glyceraldehyde 3-phosphate. D-Glyceraldehyde 3-phosphate + Orthophosphate + NAD+ <=> 3-Phospho-D-glyceroyl phosphate + NADH + H+ (R01061, EC 1.2.1.12). Catalysed by glyceraldehyde 3-phosphate dehydrogenase (phosphorylating): gap (JHW40_15725).
4. D-Glyceraldehyde 3-phosphate <=> Glycerone phosphate (R01015, EC 5.3.1.1). Catalysed by triosephosphate isomerase (TIM): JHW40_13430.
5. D-Glyceraldehyde 3-phosphate + Glycerone phosphate <=> D-Fructose 1,6-bisphosphate. D-Fructose 1,6-bisphosphate <=> Glycerone phosphate + D-Glyceraldehyde 3-phosphate (R01068, EC 4.1.2.13). Catalysed by fructose-bisphosphate aldolase, class II: JHW40_05235; fructose-bisphosphate aldolase, class I: JHW40_13405.
6. D-Fructose 1,6-bisphosphate => D-Fructose 6-phosphate. D-Fructose 1,6-bisphosphate + H2O <=> D-Fructose 6-phosphate + Orthophosphate (R00762, EC 3.1.3.11). Catalysed by fructose-1,6-bisphosphatase I: JHW40_05250; fructose-1,6-bisphosphatase II / sedoheptulose-1,7-bisphosphatase: glpX (JHW40_08975).
7. D-Fructose 6-phosphate + D-Glyceraldehyde 3-phosphate <=> D-Erythrose 4-phosphate + D-Xylulose 5-phosphate (R01067, EC 2.2.1.1). Catalysed by transketolase: tkt (JHW40_05240), tkt (JHW40_15030).
8. D-Erythrose 4-phosphate + Glycerone phosphate => Sedoheptulose 1,7-bisphosphate. Sedoheptulose 1,7-bisphosphate <=> Glycerone phosphate + D-Erythrose 4-phosphate (R01829, EC 4.1.2.13). Catalysed by fructose-bisphosphate aldolase, class II: JHW40_05235; fructose-bisphosphate aldolase, class I: JHW40_13405.
9. From the product of step 7: D-Erythrose 4-phosphate + D-Fructose 6-phosphate <=> Sedoheptulose 7-phosphate + D-Glyceraldehyde 3-phosphate. Sedoheptulose 7-phosphate + D-Glyceraldehyde 3-phosphate <=> D-Erythrose 4-phosphate + D-Fructose 6-phosphate (R08575, EC 2.2.1.2). Catalysed by transaldolase: fsa (JHW40_06945).
10. From the product of step 8: Sedoheptulose 1,7-bisphosphate => Sedoheptulose 7-phosphate. Sedoheptulose 1,7-bisphosphate + H2O <=> Sedoheptulose 7-phosphate + Orthophosphate (R01845, EC 3.1.3.11, 3.1.3.37). Catalysed by fructose-1,6-bisphosphatase II / sedoheptulose-1,7-bisphosphatase: glpX.
11. Sedoheptulose 7-phosphate + D-Glyceraldehyde 3-phosphate <=> D-Ribose 5-phosphate + D-Xylulose 5-phosphate (R01641, EC 2.2.1.1). Catalysed by transketolase: tkt.
12. D-Ribose 5-phosphate <=> D-Ribulose 5-phosphate (R01056, EC 5.3.1.6). Catalysed by ribose 5-phosphate isomerase A: rpiA (JHW40_09900); ribose 5-phosphate isomerase B: rpiB (JHW40_23420).
13. From the product of step 11: D-Xylulose 5-phosphate <=> D-Ribulose 5-phosphate. D-Ribulose 5-phosphate <=> D-Xylulose 5-phosphate (R01529, EC 5.1.3.1). Catalysed by ribulose-phosphate 3-epimerase: JHW40_05215.
14. D-Ribulose 5-phosphate => D-Ribulose 1,5-bisphosphate. ATP + D-Ribulose 5-phosphate <=> ADP + D-Ribulose 1,5-bisphosphate (R01523, EC 2.7.1.19). Catalysed by phosphoribulokinase: JHW40_05245.

[Glycolysis (Embden-Meyerhof pathway), glucose => pyruvate (module M00001, complete in this genome)]
1. alpha-D-Glucose => alpha-D-Glucose 6-phosphate. ATP + alpha-D-Glucose <=> ADP + alpha-D-Glucose 6-phosphate (R01786, EC 2.7.1.2). Catalysed by glucokinase: JHW40_04685.
2. alpha-D-Glucose 6-phosphate <=> D-Fructose 6-phosphate (R13199, EC 5.3.1.9). Catalysed by glucose-6-phosphate isomerase: pgi (JHW40_17175).
3. D-Fructose 6-phosphate => D-Fructose 1,6-bisphosphate. ATP + D-Fructose 6-phosphate <=> ADP + D-Fructose 1,6-bisphosphate (R00756, EC 2.7.1.11). Catalysed by 6-phosphofructokinase 2: JHW40_15255.
4. D-Fructose 1,6-bisphosphate <=> Glycerone phosphate + D-Glyceraldehyde 3-phosphate. Reaction R01068 (JHW40_05235, JHW40_13405), as in step 5 of module M00165.
5. Glycerone phosphate <=> D-Glyceraldehyde 3-phosphate. Reaction R01015 (JHW40_13430), as in step 4 of module M00165.
6. D-Glyceraldehyde 3-phosphate <=> 3-Phospho-D-glyceroyl phosphate. Reaction R01061 (gap), as in step 3 of module M00165.
7. 3-Phospho-D-glyceroyl phosphate <=> 3-Phospho-D-glycerate. Reaction R01512 (JHW40_13395), as in step 2 of module M00165.
8. 3-Phospho-D-glycerate <=> 2-Phospho-D-glycerate. 2-Phospho-D-glycerate <=> 3-Phospho-D-glycerate (R01518, EC 5.4.2.12). Catalysed by 2,3-bisphosphoglycerate-independent phosphoglycerate mutase: JHW40_07860.
9. 2-Phospho-D-glycerate <=> Phosphoenolpyruvate. 2-Phospho-D-glycerate <=> Phosphoenolpyruvate + H2O (R00658, EC 4.2.1.11). Catalysed by enolase 1/2/3: eno (JHW40_15875).
10. Phosphoenolpyruvate => Pyruvate. ATP + Pyruvate <=> ADP + Phosphoenolpyruvate (R00200, EC 2.7.1.40). Catalysed by pyruvate kinase: pyk (JHW40_15135).

[Citrate cycle (TCA cycle, Krebs cycle) (module M00009, complete in this genome)]
1. Acetyl-CoA + Oxaloacetate <=> Citrate. Citrate + CoA <=> Acetyl-CoA + H2O + Oxaloacetate (R00351, EC 2.3.3.1). Catalysed by citrate synthase: gltA (JHW40_17545).
2. Citrate => Isocitrate. Citrate <=> cis-Aconitate + H2O (R01325, EC 4.2.1.3). Catalysed by aconitate hydratase: acnA (JHW40_16735). Then: Isocitrate <=> cis-Aconitate + H2O (R01900, EC 4.2.1.3). Catalysed by aconitate hydratase: acnA. Alternatively: Citrate <=> Isocitrate (R01324, EC 4.2.1.3). Catalysed by aconitate hydratase: acnA.
3. Isocitrate => 2-Oxoglutarate. Isocitrate + NADP+ <=> Oxalosuccinate + NADPH + H+ (R01899, EC 1.1.1.42). Catalysed by isocitrate dehydrogenase: JHW40_16965. Then: Oxalosuccinate <=> 2-Oxoglutarate + CO2 (R00268, EC 1.1.1.42). Catalysed by isocitrate dehydrogenase: JHW40_16965. Alternatively: Isocitrate + NADP+ <=> 2-Oxoglutarate + CO2 + NADPH + H+ (R00267, EC 1.1.1.42). Catalysed by isocitrate dehydrogenase: JHW40_16965.
4. 2-Oxoglutarate + Enzyme N6-(lipoyl)lysine => [Dihydrolipoyllysine-residue succinyltransferase] S-succinyldihydrolipoyllysine. 2-Oxoglutarate + Thiamin diphosphate <=> 3-Carboxy-1-hydroxypropyl-ThPP + CO2 (R00621, EC 1.2.4.2). Catalysed by 2-oxoglutarate dehydrogenase E1 component: JHW40_01795. Then: 3-Carboxy-1-hydroxypropyl-ThPP + Enzyme N6-(lipoyl)lysine <=> [Dihydrolipoyllysine-residue succinyltransferase] S-succinyldihydrolipoyllysine + Thiamin diphosphate (R03316, EC 1.2.4.2). Catalysed by 2-oxoglutarate dehydrogenase E1 component: JHW40_01795. Alternatively: 2-Oxoglutarate + Enzyme N6-(lipoyl)lysine <=> [Dihydrolipoyllysine-residue succinyltransferase] S-succinyldihydrolipoyllysine + CO2 (R01700, EC 1.2.4.2). Catalysed by 2-oxoglutarate dehydrogenase E1 component: JHW40_01795.
5. [Dihydrolipoyllysine-residue succinyltransferase] S-succinyldihydrolipoyllysine => Succinyl-CoA + Enzyme N6-(dihydrolipoyl)lysine. Succinyl-CoA + Enzyme N6-(dihydrolipoyl)lysine <=> CoA + [Dihydrolipoyllysine-residue succinyltransferase] S-succinyldihydrolipoyllysine (R02570, EC 2.3.1.61). Catalysed by 2-oxoglutarate dehydrogenase E2 component (dihydrolipoamide succinyltransferase): odhB (JHW40_01800).
6. Enzyme N6-(dihydrolipoyl)lysine => Enzyme N6-(lipoyl)lysine. Enzyme N6-(dihydrolipoyl)lysine + NAD+ <=> Enzyme N6-(lipoyl)lysine + NADH + H+ (R07618, EC 1.8.1.4). Catalysed by dihydrolipoyl dehydrogenase: lpdA (JHW40_01815), lpdA (JHW40_04090), lpdA (JHW40_06805).
7. Succinyl-CoA <=> Succinate. ATP + Succinate + CoA <=> ADP + Orthophosphate + Succinyl-CoA (R00405, EC 6.2.1.5). Catalysed by succinyl-CoA synthetase alpha subunit: sucD (JHW40_01785), JHW40_20660, sucD (JHW40_20670); succinyl-CoA synthetase beta subunit: sucC (JHW40_01780), JHW40_20655, sucC (JHW40_20675).
8. Succinate <=> Fumarate. Quinone + Succinate <=> Hydroquinone + Fumarate (R02164, EC 1.3.5.1). Catalysed by succinate dehydrogenase flavoprotein subunit: JHW40_16565; succinate dehydrogenase iron-sulfur subunit: JHW40_16545; succinate dehydrogenase cytochrome b subunit: sdhC (JHW40_16575); succinate dehydrogenase membrane anchor subunit: sdhD (JHW40_16570).
9. Fumarate <=> (S)-Malate. (S)-Malate <=> Fumarate + H2O (R01082, EC 4.2.1.2). Catalysed by fumarate hydratase, class II: fumC (JHW40_10815).
10. (S)-Malate <=> Oxaloacetate. (S)-Malate + NAD+ <=> Oxaloacetate + NADH + H+ (R00342, EC 1.1.1.37). Catalysed by malate dehydrogenase: mdh (JHW40_16610).

[Glyoxylate cycle (module M00012, complete in this genome)]
1. Acetyl-CoA + Oxaloacetate <=> Citrate. Reaction R00351 (gltA), as in step 1 of module M00009.
2. Citrate => cis-Aconitate. Reaction R01325 (acnA), as in step 2 of module M00009.
3. cis-Aconitate => Isocitrate. Reaction R01900 (acnA), as in step 2 of module M00009.
4. Isocitrate => Glyoxylate. Isocitrate <=> Succinate + Glyoxylate (R00479, EC 4.1.3.1). Catalysed by isocitrate/methylisocitrate lyase: JHW40_21990.
5. Acetyl-CoA + Glyoxylate => (S)-Malate. (S)-Malate + CoA <=> Acetyl-CoA + H2O + Glyoxylate (R00472, EC 2.3.3.9). Catalysed by malate synthase: JHW40_20490, aceB (JHW40_21995). Alternatively: Reaction R00473 (JHW40_15150, JHW40_18530), as in step 10 of module M00373. Then: Reaction R10612 (JHW40_16600), as in step 11 of module M00373.
6. (S)-Malate <=> Oxaloacetate. Reaction R00342 (mdh), as in step 10 of module M00009.

[Entner-Doudoroff pathway, glucose-6P => glyceraldehyde-3P + pyruvate (module M00008, complete in this genome)]
1. beta-D-Glucose 6-phosphate => D-Glucono-1,5-lactone 6-phosphate. beta-D-Glucose 6-phosphate + NADP+ <=> D-Glucono-1,5-lactone 6-phosphate + NADPH + H+ (R02736, EC 1.1.1.363, 1.1.1.49). Catalysed by glucose-6-phosphate 1-dehydrogenase: zwf (JHW40_17185).
2. D-Glucono-1,5-lactone 6-phosphate => 6-Phospho-D-gluconate. D-Glucono-1,5-lactone 6-phosphate + H2O <=> 6-Phospho-D-gluconate (R02035, EC 3.1.1.31). Catalysed by 6-phosphogluconolactonase: pgl (JHW40_17180).
3. 6-Phospho-D-gluconate => 2-Dehydro-3-deoxy-6-phospho-D-gluconate. 6-Phospho-D-gluconate <=> 2-Dehydro-3-deoxy-6-phospho-D-gluconate + H2O (R02036, EC 4.2.1.12). Catalysed by phosphogluconate dehydratase: JHW40_17200.
4. 2-Dehydro-3-deoxy-6-phospho-D-gluconate <=> D-Glyceraldehyde 3-phosphate + Pyruvate (R05605, EC 4.1.2.14). Catalysed by 2-dehydro-3-deoxyphosphogluconate aldolase / (4S)-4-hydroxy-2-oxoglutarate aldolase: eda (JHW40_17375).

[Glycine cleavage system (module M00621, complete in this genome)]
1. Glycine + Lipoylprotein <=> [Protein]-S8-aminomethyldihydrolipoyllysine + CO2 (R03425, EC 1.4.4.2). Catalysed by glycine cleavage system P protein (glycine dehydrogenase): gcvP (JHW40_05190).
2. [Protein]-S8-aminomethyldihydrolipoyllysine + Tetrahydrofolate <=> Dihydrolipoylprotein + 5,10-Methylenetetrahydrofolate + Ammonia (R04125, EC 2.1.2.10). Catalysed by glycine cleavage system T protein (aminomethyltransferase): gcvT (JHW40_05200), JHW40_18580, JHW40_18645.
3. Dihydrolipoylprotein => Lipoylprotein. Dihydrolipoylprotein + NAD+ <=> Lipoylprotein + NADH + H+ (R03815, EC 1.8.1.4). Catalysed by dihydrolipoyl dehydrogenase: lpdA.
4. From the substrate of step 2: Glycine + Tetrahydrofolate => Ammonia + 5,10-Methylenetetrahydrofolate. Glycine + Tetrahydrofolate + NAD+ <=> 5,10-Methylenetetrahydrofolate + Ammonia + CO2 + NADH + H+ (R01221, EC 1.4.1.27). Catalysed by glycine cleavage system P protein (glycine dehydrogenase): gcvP; dihydrolipoyl dehydrogenase: lpdA; glycine cleavage system T protein (aminomethyltransferase): gcvT, JHW40_18580, JHW40_18645; glycine cleavage system H protein: gcvH (JHW40_05195).

[Serine biosynthesis, glycerate-3P => serine (module M00020, complete in this genome)]
1. 3-Phospho-D-glycerate => 3-Phosphonooxypyruvate. 3-Phospho-D-glycerate + NAD+ <=> 3-Phosphonooxypyruvate + NADH + H+ (R01513, EC 1.1.1.95). Catalysed by D-3-phosphoglycerate dehydrogenase / 2-oxoglutarate reductase: JHW40_03865, JHW40_18480.
2. 3-Phosphonooxypyruvate => O-Phospho-L-serine. O-Phospho-L-serine + 2-Oxoglutarate <=> 3-Phosphonooxypyruvate + L-Glutamate (R04173, EC 2.6.1.52). Catalysed by phosphoserine aminotransferase: JHW40_03870.
3. O-Phospho-L-serine => L-Serine. O-Phospho-L-serine + H2O <=> L-Serine + Orthophosphate (R00582, EC 3.1.3.3). Catalysed by phosphoserine phosphatase: serB (JHW40_03875).

[Cysteine biosynthesis, serine => cysteine (module M00021, complete in this genome)]
1. L-Serine => O-Acetyl-L-serine. L-Serine + Acetyl-CoA <=> O-Acetyl-L-serine + CoA (R00586, EC 2.3.1.30). Catalysed by serine O-acetyltransferase: cysE (JHW40_16740), JHW40_22435.
2. O-Acetyl-L-serine + Hydrogen sulfide => L-Cysteine. O-Acetyl-L-serine + Hydrogen sulfide <=> L-Cysteine + Acetate (R00897, EC 2.5.1.47). Catalysed by cysteine synthase: JHW40_12995.

[Phosphate acetyltransferase-acetate kinase pathway, acetyl-CoA => acetate (module M00579, complete in this genome)]
1. Acetyl-CoA <=> Acetyl phosphate. Acetyl-CoA + Orthophosphate <=> CoA + Acetyl phosphate (R00230, EC 2.3.1.8). Catalysed by phosphate acetyltransferase: JHW40_20160.
2. Acetyl phosphate <=> Acetate. ATP + Acetate <=> ADP + Acetyl phosphate (R00315, EC 2.7.2.1). Catalysed by acetate kinase: JHW40_20155.

[CAM (Crassulacean acid metabolism), light (module M00169, complete in this genome)]
1. (S)-Malate <=> Pyruvate + CO2. (S)-Malate + NADP+ <=> Pyruvate + CO2 + NADPH + H+ (R00216, EC 1.1.1.40). Catalysed by malate dehydrogenase (oxaloacetate-decarboxylating)(NADP+): JHW40_04505, JHW40_10100.
2. Pyruvate => Phosphoenolpyruvate. ATP + Pyruvate + Orthophosphate <=> AMP + Phosphoenolpyruvate + Diphosphate (R00206, EC 2.7.9.1). Catalysed by pyruvate, orthophosphate dikinase: JHW40_13380.

[3-Hydroxypropionate bi-cycle (module M00376, partly present)]
1. Acetyl-CoA => Malonyl-CoA. ATP + Acetyl-CoA + HCO3- <=> ADP + Orthophosphate + Malonyl-CoA (R00742, EC 6.4.1.2). Catalysed by acetyl-CoA carboxylase, biotin carboxylase subunit: accC (JHW40_10770); acetyl-CoA carboxylase carboxyl transferase subunit alpha: JHW40_06255; acetyl-CoA carboxylase carboxyl transferase subunit beta: JHW40_05095; acetyl-CoA carboxylase biotin carboxyl carrier protein: accB (JHW40_10775); acetyl-CoA/propionyl-CoA/long-chain acyl-CoA carboxylase, biotin carboxylase, biotin carboxyl carrier protein: JHW40_06455.
2. Malonyl-CoA => 3-Oxopropanoate. Reaction R00740. No gene is listed for this step.
3. 3-Oxopropanoate => 3-Hydroxypropanoate. Reaction R09289. No gene is listed for this step.
4. 3-Hydroxypropanoate => 3-Hydroxypropionyl-CoA. Reaction R09286. No gene is listed for this step.
5. 3-Hydroxypropionyl-CoA => Propenoyl-CoA. 3-Hydroxypropionyl-CoA <=> Propenoyl-CoA + H2O (R03045, EC 4.2.1.17). Catalysed by 3-hydroxyacyl-CoA dehydrogenase / enoyl-CoA hydratase / 3-hydroxybutyryl-CoA epimerase: JHW40_11165, JHW40_22835.
6. Propenoyl-CoA => Propanoyl-CoA. Reaction R00919. No gene is listed for this step.
7. Propanoyl-CoA => (S)-Methylmalonyl-CoA. Reaction R01859 (JHW40_18215, JHW40_18190, JHW40_06455), as in step 12 of module M00373.
8. (S)-Methylmalonyl-CoA => (R)-Methylmalonyl-CoA. Reaction R02765 (mce), as in step 13 of module M00373.
9. (R)-Methylmalonyl-CoA => Succinyl-CoA. Reaction R00833 (scpA), as in step 14 of module M00373.
10. Succinyl-CoA <=> Succinate. Reaction R00406. No gene is listed for this step.
11. Succinate <=> Fumarate. Reaction R02164 (JHW40_16565, JHW40_16545, sdhC, sdhD), as in step 8 of module M00009.
12. Fumarate <=> (S)-Malate. Reaction R01082 (fumC), as in step 9 of module M00009.
13. (S)-Malate <=> L-Malyl-CoA. Reaction R00406. No gene is listed for this step.
14. L-Malyl-CoA <=> Acetyl-CoA + Glyoxylate. Reaction R00473 (JHW40_15150, JHW40_18530), as in step 10 of module M00373.
15. From the product of step 6: Propanoyl-CoA <=> L-erythro-3-Methylmalyl-CoA. Reaction R00934 (JHW40_15150, JHW40_18530), as in step 9 of module M00373.
16. L-erythro-3-Methylmalyl-CoA <=> 2-Methylfumaryl-CoA. Reaction R05076 (JHW40_16585), as in step 8 of module M00373.
17. 2-Methylfumaryl-CoA => 3-Methylfumaryl-CoA. Reaction R09283. No gene is listed for this step.
18. 3-Methylfumaryl-CoA => (3S)-Citramalyl-CoA. Reaction R09282. No gene is listed for this step.
19. (3S)-Citramalyl-CoA <=> Acetyl-CoA + Pyruvate (R00237, EC 4.1.3.25). Catalysed by malyl-CoA/(S)-citramalyl-CoA lyase: JHW40_15150, JHW40_18530.

[Formaldehyde assimilation, serine pathway (module M00346, partly present)]
1. Glycine => L-Serine. 5,10-Methylenetetrahydrofolate + Glycine + H2O <=> Tetrahydrofolate + L-Serine (R00945, EC 2.1.2.1). Catalysed by glycine hydroxymethyltransferase: JHW40_00770, JHW40_16630.
2. L-Serine => Hydroxypyruvate. L-Serine + Glyoxylate <=> Hydroxypyruvate + Glycine (R00588, EC 2.6.1.45). Catalysed by alanine-glyoxylate transaminase / serine-glyoxylate transaminase / serine-pyruvate transaminase: JHW40_15345.
3. Hydroxypyruvate => D-Glycerate. Reaction R01388. No gene is listed for this step.
4. D-Glycerate => 2-Phospho-D-glycerate. D-Glycerate + ATP <=> 2-Phospho-D-glycerate + ADP (R08572, EC 2.7.1.165). Catalysed by glycerate 2-kinase: JHW40_08400, JHW40_18525.
5. 2-Phospho-D-glycerate <=> Phosphoenolpyruvate. Reaction R00658 (eno), as in step 9 of module M00001.
6. Phosphoenolpyruvate => Oxaloacetate. Reaction R00345. No gene is listed for this step.
7. Oxaloacetate <=> (S)-Malate. Reaction R00342 (mdh), as in step 10 of module M00009.
8. (S)-Malate => L-Malyl-CoA. ATP + (S)-Malate + CoA <=> ADP + Orthophosphate + L-Malyl-CoA (R01256, EC 6.2.1.9). Catalysed by malate-CoA ligase subunit alpha: sucD (JHW40_18550); malate-CoA ligase subunit beta: JHW40_18545.
9. L-Malyl-CoA <=> Glyoxylate. Reaction R00473 (JHW40_15150, JHW40_18530), as in step 10 of module M00373.
10. Glyoxylate => Glycine. Reaction R00588 (JHW40_15345), as in step 2 of module M00346.

[Photorespiration (module M00532, partly present)]
1. D-Ribulose 1,5-bisphosphate => 2-Phosphoglycolate + 3-Phospho-D-glycerate. D-Ribulose 1,5-bisphosphate + Oxygen <=> 3-Phospho-D-glycerate + 2-Phosphoglycolate (R03140, EC 4.1.1.39). Catalysed by ribulose-bisphosphate carboxylase large chain: JHW40_05230; ribulose-bisphosphate carboxylase small chain: JHW40_05225.
2. 2-Phosphoglycolate => Glycolate. Reaction R01334. No gene is listed for this step.
3. Glycolate + Oxygen => Glyoxylate + Hydrogen peroxide. Reaction R00475. No gene is listed for this step.
4. Hydrogen peroxide => Oxygen. Reaction R00009. No gene is listed for this step.
5. From the product of step 3: Glyoxylate + L-Glutamate => 2-Oxoglutarate + Glycine. Glycine + 2-Oxoglutarate <=> Glyoxylate + L-Glutamate (R00372, EC 2.6.1.44). Catalysed by alanine-glyoxylate transaminase / serine-glyoxylate transaminase / serine-pyruvate transaminase: JHW40_15345.
- Alternative to step 5: Glyoxylate => Glycine. L-Alanine + Glyoxylate <=> Pyruvate + Glycine (R00369, EC 2.6.1.44). Catalysed by alanine-glyoxylate transaminase / serine-glyoxylate transaminase / serine-pyruvate transaminase: JHW40_15345.
6. Glycine => L-Serine. Reaction R00945 (JHW40_00770, JHW40_16630), as in step 1 of module M00346.
7. L-Serine + Glyoxylate => Hydroxypyruvate + Glycine. Reaction R00588 (JHW40_15345), as in step 2 of module M00346.
8. Hydroxypyruvate => D-Glycerate. Reaction R01388 or R01392. No gene is listed for this step.
9. D-Glycerate => 3-Phospho-D-glycerate. Reaction R01514. No gene is listed for this step.
10. From the product of step 7: Glycine => Ammonia. Reaction R01221 (gcvP, lpdA, gcvT, JHW40_18580, JHW40_18645, gcvH), as in step 4 of module M00621.

[Further reactions]
- Crotonoyl-CoA <=> (S)-3-Hydroxybutanoyl-CoA. (S)-3-Hydroxybutanoyl-CoA <=> Crotonoyl-CoA + H2O (R03026, EC 4.2.1.150, 4.2.1.17). Catalysed by short-chain-enoyl-CoA hydratase: JHW40_08395, JHW40_18325; 3-hydroxyacyl-CoA dehydrogenase / enoyl-CoA hydratase / 3-hydroxybutyryl-CoA epimerase: JHW40_11165, JHW40_22835.
- (S)-3-Hydroxybutanoyl-CoA <=> Acetoacetyl-CoA. (S)-3-Hydroxybutanoyl-CoA + NAD+ <=> Acetoacetyl-CoA + NADH + H+ (R01975, EC 1.1.1.35). Catalysed by 3-hydroxyacyl-CoA dehydrogenase / enoyl-CoA hydratase / 3-hydroxybutyryl-CoA epimerase: JHW40_11165, JHW40_22835.
- Pyruvate => Oxaloacetate. ATP + Pyruvate + HCO3- <=> ADP + Orthophosphate + Oxaloacetate (R00344, EC 6.4.1.1). Catalysed by pyruvate carboxylase: pyc (JHW40_07145), JHW40_23365.
- beta-D-Glucose 6-phosphate => D-Glucono-1,5-lactone 6-phosphate. beta-D-Glucose 6-phosphate + NAD+ <=> D-Glucono-1,5-lactone 6-phosphate + NADH + H+ (R10907, EC 1.1.1.363). Catalysed by glucose-6-phosphate 1-dehydrogenase: zwf.
- Acetate => Acetyl-CoA. ATP + Acetate + CoA <=> AMP + Diphosphate + Acetyl-CoA (R00235, EC 6.2.1.1). Catalysed by acetyl-CoA synthetase: acs (JHW40_02005), acs (JHW40_07050), acs (JHW40_20520).
- Formate + Tetrahydrofolate => 10-Formyltetrahydrofolate. Tetrahydrofolate + Formate + ATP <=> ADP + Orthophosphate + 10-Formyltetrahydrofolate (R00943, EC 6.3.4.3). Catalysed by formate--tetrahydrofolate ligase: JHW40_16470.
- 10-Formyltetrahydrofolate => 5,10-Methenyltetrahydrofolate. 5,10-Methenyltetrahydrofolate + H2O <=> 10-Formyltetrahydrofolate + H+ (R01655, EC 3.5.4.9). Catalysed by methylenetetrahydrofolate dehydrogenase (NADP+) / methenyltetrahydrofolate cyclohydrolase: folD (JHW40_18700).
- 5,10-Methenyltetrahydrofolate => 5,10-Methylenetetrahydrofolate. 5,10-Methylenetetrahydrofolate + NADP+ <=> 5,10-Methenyltetrahydrofolate + NADPH (R01220, EC 1.5.1.5). Catalysed by methylenetetrahydrofolate dehydrogenase (NADP+) / methenyltetrahydrofolate cyclohydrolase: folD.
- 5,10-Methylenetetrahydrofolate => 5-Methyltetrahydrofolate. 5-Methyltetrahydrofolate + NAD+ <=> 5,10-Methylenetetrahydrofolate + NADH + H+ (R07168, EC 1.5.1.54). Catalysed by methylenetetrahydrofolate reductase (NADH): metF (JHW40_18055).
- 3-Oxopropanoate => Acetyl-CoA. 3-Oxopropanoate + CoA + NAD+ <=> Acetyl-CoA + CO2 + NADH + H+ (R00705, EC 1.2.1.18, 1.2.1.27). Catalysed by malonate-semialdehyde dehydrogenase (acetylating) / methylmalonate-semialdehyde dehydrogenase: JHW40_07365.
- 3-Oxopropanoate => Acetyl-CoA. 3-Oxopropanoate + CoA + NADP+ <=> Acetyl-CoA + CO2 + NADPH + H+ (R00706, EC 1.2.1.18). Catalysed by malonate-semialdehyde dehydrogenase (acetylating) / methylmalonate-semialdehyde dehydrogenase: JHW40_07365.
- 2-Dehydro-3-deoxy-D-gluconate => 2-Dehydro-3-deoxy-6-phospho-D-gluconate. ATP + 2-Dehydro-3-deoxy-D-gluconate <=> ADP + 2-Dehydro-3-deoxy-6-phospho-D-gluconate (R01541, EC 2.7.1.45). Catalysed by 2-dehydro-3-deoxygluconokinase: JHW40_21415.
- Oxaloacetate => Phosphoenolpyruvate. ATP + Oxaloacetate <=> ADP + Phosphoenolpyruvate + CO2 (R00341, EC 4.1.1.49). Catalysed by phosphoenolpyruvate carboxykinase (ATP): JHW40_16385.
- Methanol => Formaldehyde. Methanol + 2 Ferricytochrome cL <=> Formaldehyde + 2 Ferrocytochrome cL + 2 H+ (R01146, EC 1.1.2.7). Catalysed by methanol dehydrogenase (cytochrome c) subunit 1: JHW40_10400; methanol dehydrogenase (cytochrome c) subunit 2: JHW40_10385.
- D-Ribose 5-phosphate <=> 5-Phospho-alpha-D-ribose 1-diphosphate. ATP + D-Ribose 5-phosphate <=> AMP + 5-Phospho-alpha-D-ribose 1-diphosphate (R01049, EC 2.7.6.1). Catalysed by ribose-phosphate pyrophosphokinase: JHW40_17400.
- 2-Oxoglutarate <=> L-Glutamate. L-Glutamate + NADP+ + H2O <=> 2-Oxoglutarate + Ammonia + NADPH + H+ (R00248, EC 1.4.1.3). Catalysed by glutamate dehydrogenase (NAD(P)+): JHW40_15850.
- (Z)-But-2-ene-1,2,3-tricarboxylate <=> (2S,3R)-3-Hydroxybutane-1,2,3-tricarboxylate. (2S,3R)-3-Hydroxybutane-1,2,3-tricarboxylate <=> (Z)-But-2-ene-1,2,3-tricarboxylate + H2O (R04425, EC 4.2.1.99). Catalysed by aconitate hydratase A / 2-methylisocitrate dehydratase: acnA.
- Pyruvate => Acetyl-CoA. Pyruvate + CoA + NAD+ <=> Acetyl-CoA + CO2 + NADH + H+ (R00209, EC 1.2.1.104). Catalysed by pyruvate dehydrogenase E1 component subunit alpha: pdhA (JHW40_17910); pyruvate dehydrogenase E1 component subunit beta: JHW40_17915; pyruvate dehydrogenase E1 component: aceE (JHW40_04100); dihydrolipoyl dehydrogenase: lpdA; pyruvate dehydrogenase E2 component (dihydrolipoyllysine-residue acetyltransferase): JHW40_04095, JHW40_17920.
- (S)-3-Hydroxybutanoyl-CoA <=> Acetoacetyl-CoA. (S)-3-Hydroxybutanoyl-CoA + NADP+ <=> Acetoacetyl-CoA + NADPH + H+ (R01976, EC 1.1.1.157). Catalysed by 3-hydroxybutyryl-CoA dehydrogenase: JHW40_16340.
- 2-Oxoglutarate => Succinyl-CoA. 2-Oxoglutarate + CoA + NAD+ <=> Succinyl-CoA + CO2 + NADH + H+ (R08549, EC 1.2.1.105). Catalysed by 2-oxoglutarate dehydrogenase E1 component: JHW40_01795; dihydrolipoyl dehydrogenase: lpdA; 2-oxoglutarate dehydrogenase E2 component (dihydrolipoamide succinyltransferase): odhB.
- alpha-D-Glucose 6-phosphate <=> beta-D-Fructose 6-phosphate (R02740, EC 5.3.1.9). Catalysed by glucose-6-phosphate isomerase: pgi.
- L-Serine => Ammonia + Pyruvate. L-Serine <=> Pyruvate + Ammonia (R00220, EC 4.3.1.17, 4.3.1.19). Catalysed by L-serine dehydratase: JHW40_00765, JHW40_16225; threonine dehydratase: ilvA (JHW40_13985), JHW40_15340, eutB (JHW40_22405).
- Formate => CO2. Formate + NAD+ <=> H+ + CO2 + NADH (R00519, EC 1.17.1.9). Catalysed by formate dehydrogenase major subunit: fdhF (JHW40_10655), fdnG (JHW40_19230), fdnG (JHW40_21040); formate dehydrogenase iron-sulfur subunit: JHW40_10650; formate dehydrogenase subunit delta: JHW40_10665; formate dehydrogenase subunit gamma: JHW40_21030.
- D-Gluconic acid => 6-Phospho-D-gluconate. ATP + D-Gluconic acid <=> ADP + 6-Phospho-D-gluconate (R01737, EC 2.7.1.12). Catalysed by gluconokinase: JHW40_21820.
- Formaldehyde => Formate. S-Formylglutathione + H2O <=> Formate + Glutathione (R00527, EC 3.1.2.12). Catalysed by S-formylglutathione hydrolase: fghA (JHW40_03535).
- Formaldehyde => Formate. Glutathione + Formaldehyde <=> S-(Hydroxymethyl)glutathione (R06982, EC 4.4.1.22). Catalysed by S-(hydroxymethyl)glutathione synthase: gfa (JHW40_03550), gfa (JHW40_22225).
- Formaldehyde => Formate. S-(Hydroxymethyl)glutathione + NAD+ <=> S-Formylglutathione + NADH + H+ (R06983, EC 1.1.1.284). Catalysed by S-(hydroxymethyl)glutathione dehydrogenase / alcohol dehydrogenase: JHW40_03545.
- D-Glucono-1,5-lactone => D-Gluconic acid. D-Glucono-1,5-lactone + H2O <=> D-Gluconic acid (R01519, EC 3.1.1.17). Catalysed by gluconolactonase: JHW40_04665.

[Modules complete in this genome]
- Serine biosynthesis, glycerate-3P => serine (M00020)
- Cysteine biosynthesis, serine => cysteine (M00021)
- Citrate cycle, first carbon oxidation, oxaloacetate => 2-oxoglutarate (M00010)
- Citrate cycle, second carbon oxidation, 2-oxoglutarate => oxaloacetate (M00011)
- Glyoxylate cycle (M00012)
- Glycolysis, core module involving three-carbon compounds (M00002)
- PRPP biosynthesis, ribose-5P => PRPP (M00005)
- Glycolysis (Embden-Meyerhof pathway), glucose => pyruvate (M00001)
- Pentose phosphate pathway, non-oxidative phase, fructose-6P => ribose-5P (M00007)
- Entner-Doudoroff pathway, glucose-6P => glyceraldehyde-3P + pyruvate (M00008)
- Citrate cycle (TCA cycle, Krebs cycle) (M00009)
- Ethylmalonyl pathway (M00373)
- Propanoyl-CoA metabolism, propanoyl-CoA => succinyl-CoA (M00741)
- Glycine cleavage system (M00621)
- Phosphate acetyltransferase-acetate kinase pathway, acetyl-CoA => acetate (M00579)
- Pyruvate oxidation, pyruvate => acetyl-CoA (M00307)
- Reductive pentose phosphate cycle (Calvin cycle) (M00165)
- CAM (Crassulacean acid metabolism), light (M00169)
